Path2Models BMID000000140503: Biosynthesis of ansamycins
Organism: Novosphingobium aromaticivorans (strain DSM 12444)
1 reaction and 1 gene.
The model assigns no subsystems; reactions are grouped by the KEGG pathway of their KEGG reaction, so a group may be only a fragment of its pathway. Arrows are two-way because the pipeline did not curate directions.

1. sedoheptulose-7-phosphate:D-glyceraldehyde-3-phosphate glycolaldehydetransferase (MNXR60191_i), EC 2.2.1.-, 2.2.1.1
   sedoheptulose 7-phosphate(2-) + 1-deoxy-1-imino-D-erythrose 4-phosphate <=> 3-amino-3-deoxy-D-fructose 6-phosphate + D-ribose 5-phosphate  (intracellular)
   Genes: Saro_1968